A KEGG organism pathway
Organism: Methanosarcina mazei C16 (Prokaryotes > Archaea > Methanobacteriota > Methanosarcina)
Derived from the reference map by orthology, which does not show that the pathway is active here.

Reaction sequence 1:
(1) UMP <=> UDP. ATP + UMP <=> ADP + UDP (R00158, EC 2.7.4.22). Catalysed by uridylate kinase: MSMAC_3078.
(2) UDP <=> UTP. ATP + UDP <=> ADP + UTP (R00156, EC 2.7.4.6). Catalysed by nucleoside-diphosphate kinase: MSMAC_2217.
(3) UTP => CTP. ATP + UTP + Ammonia <=> ADP + Orthophosphate + CTP (R00571, EC 6.3.4.2). Catalysed by CTP synthase: MSMAC_2552. Alternatively: ATP + UTP + L-Glutamine + H2O <=> ADP + Orthophosphate + CTP + L-Glutamate (R00573, EC 6.3.4.2). Catalysed by CTP synthase: MSMAC_2552.
(4) CTP <=> CDP. ATP + CDP <=> ADP + CTP (R00570, EC 2.7.4.6). Catalysed by nucleoside-diphosphate kinase: MSMAC_2217.

Reaction sequence 2:
(1) IMP => N6-(1,2-Dicarboxyethyl)-AMP. GTP + IMP + L-Aspartate <=> GDP + Orthophosphate + N6-(1,2-Dicarboxyethyl)-AMP (R01135, EC 6.3.4.4). Catalysed by adenylosuccinate synthase: MSMAC_0523.
(2) N6-(1,2-Dicarboxyethyl)-AMP => AMP. N6-(1,2-Dicarboxyethyl)-AMP <=> Fumarate + AMP (R01083, EC 4.3.2.2). Catalysed by adenylosuccinate lyase: MSMAC_0381.
(3) AMP <=> ADP. ATP + AMP <=> 2 ADP (R00127, EC 2.7.4.3). Catalysed by adenylate kinase: MSMAC_1909; adenylate kinase: MSMAC_0685.
(4) ADP <=> ATP. ATP + NDP <=> ADP + Nucleoside triphosphate (R00331, EC 2.7.4.6). Catalysed by nucleoside-diphosphate kinase: MSMAC_2217.

Reaction sequence 3:
(1) ADP => dADP. dADP + Thioredoxin disulfide + H2O <=> Thioredoxin + ADP (R02017, EC 1.17.4.1). Catalysed by ribonucleoside-diphosphate reductase alpha chain: MSMAC_1229.
(2) dADP <=> dATP. ATP + dADP <=> ADP + dATP (R01137, EC 2.7.4.6). Catalysed by nucleoside-diphosphate kinase: MSMAC_2217.
(3) New starting compound: GDP => dGDP. dGDP + Thioredoxin disulfide + H2O <=> GDP + Thioredoxin (R02019, EC 1.17.4.1). Catalysed by ribonucleoside-diphosphate reductase alpha chain: MSMAC_1229.
(4) dGDP <=> dGTP. ATP + dGDP <=> ADP + dGTP (R01857, EC 2.7.4.6). Catalysed by nucleoside-diphosphate kinase: MSMAC_2217.
(5) New starting compound: CDP => dCDP. dCDP + Thioredoxin disulfide + H2O <=> Thioredoxin + CDP (R02024, EC 1.17.4.1). Catalysed by ribonucleoside-diphosphate reductase alpha chain: MSMAC_1229.
(6) dCDP <=> dCTP. ATP + dCDP <=> ADP + dCTP (R02326, EC 2.7.4.6). Catalysed by nucleoside-diphosphate kinase: MSMAC_2217.
(7) New starting compound: UDP <=> dUDP. dUDP + Thioredoxin disulfide + H2O <=> Thioredoxin + UDP (R02018, EC 1.17.4.1). Catalysed by ribonucleoside-diphosphate reductase alpha chain: MSMAC_1229.
(8) dUDP <=> dUTP. ATP + dUDP <=> ADP + dUTP (R02331, EC 2.7.4.6). Catalysed by nucleoside-diphosphate kinase: MSMAC_2217.

Reaction sequence 4:
(1) UDP <=> dUDP. Reaction R02018 (MSMAC_1229), as in step 7 of reaction sequence 3.
(2) dUDP <=> dUTP. Reaction R02331 (MSMAC_2217), as in step 8 of reaction sequence 3.
(3) dUTP => dUMP. dUTP + H2O <=> dUMP + Diphosphate (R02100, EC 3.6.1.23). Catalysed by dUTP diphosphatase: MSMAC_1392.
(4) dUMP => dTMP. dUMP + 5,10-Methylenetetrahydrofolate <=> Dihydrofolate + dTMP (R02101, EC 2.1.1.45). Catalysed by thymidylate synthase: MSMAC_0077.
(5) dTMP => dTDP. ATP + dTMP <=> ADP + dTDP (R02094, EC 2.7.4.9). Catalysed by dTMP kinase: MSMAC_0197.
(6) dTDP <=> dTTP. ATP + dTDP <=> ADP + dTTP (R02093, EC 2.7.4.6). Catalysed by nucleoside-diphosphate kinase: MSMAC_2217.

Reaction sequence 5 (genes listed for only part of it):
(1) IMP => Xanthosine 5'-phosphate. Reaction R01130. No gene is listed for this step.
(2) Xanthosine 5'-phosphate => GMP. ATP + Xanthosine 5'-phosphate + Ammonia <=> AMP + Diphosphate + GMP (R01230, EC 6.3.5.2). Catalysed by GMP synthase (glutamine-hydrolysing): MSMAC_0046, MSMAC_0102. Alternatively: ATP + Xanthosine 5'-phosphate + L-Glutamine + H2O <=> AMP + Diphosphate + GMP + L-Glutamate (R01231, EC 6.3.5.2). Catalysed by GMP synthase (glutamine-hydrolysing): MSMAC_0046, MSMAC_0102.
(3) GMP <=> GDP. Reaction R00332. No gene is listed for this step.
(4) GDP <=> GTP. ATP + GDP <=> ADP + GTP (R00330, EC 2.7.4.6). Catalysed by nucleoside-diphosphate kinase: MSMAC_2217.

Reaction sequence 6 (genes listed for only part of it):
(1) GMP => Guanosine. GMP + H2O <=> Guanosine + Orthophosphate (R01227, EC 3.1.3.5). Catalysed by 5'/3'-nucleotidase: MSMAC_3291.
(2) Guanosine <=> Guanine. Reaction R02147. No gene is listed for this step.
(3) Guanine => Xanthine. Guanine + H2O <=> Xanthine + Ammonia (R01676, EC 3.5.4.3). Catalysed by guanine deaminase: MSMAC_1131.
(4) Xanthine => Urate. Reaction R02103 or R02107. No gene is listed for this step.

Further reactions:
- IMP => Inosine. IMP + H2O <=> Inosine + Orthophosphate (R01126, EC 3.1.3.5). Catalysed by 5'/3'-nucleotidase: MSMAC_3291.
- AMP => Adenosine. AMP + H2O <=> Adenosine + Orthophosphate (R00183, EC 3.1.3.5). Catalysed by 5'/3'-nucleotidase: MSMAC_3291.
- Adenine <=> AMP. AMP + Diphosphate <=> Adenine + 5-Phospho-alpha-D-ribose 1-diphosphate (R00190, EC 2.4.2.7). Catalysed by adenine phosphoribosyltransferase: MSMAC_1627.
- AMP => Adenine. AMP + Orthophosphate <=> Adenine + D-Ribose 1,5-bisphosphate (R10836, EC 2.4.2.57). Catalysed by AMP phosphorylase: MSMAC_2591.
- Adenine => Hypoxanthine. Adenine + H2O <=> Hypoxanthine + Ammonia (R01244, EC 3.5.4.2). Catalysed by adenine deaminase: MSMAC_1311.
- dGMP => Deoxyguanosine. dGMP + H2O <=> Deoxyguanosine + Orthophosphate (R01968, EC 3.1.3.5). Catalysed by 5'/3'-nucleotidase: MSMAC_3291.
- Cytosine => Uracil. Cytosine + H2O <=> Uracil + Ammonia (R00974, EC 3.5.4.1). Catalysed by cytosine/creatinine deaminase: MSMAC_3005.
- UMP => Uridine. UMP + H2O <=> Uridine + Orthophosphate (R00963, EC 3.1.3.5). Catalysed by 5'/3'-nucleotidase: MSMAC_3291.
- UMP => Uracil. UMP + Orthophosphate <=> Uracil + D-Ribose 1,5-bisphosphate (R10838, EC 2.4.2.57). Catalysed by AMP phosphorylase: MSMAC_2591.
- CMP => Cytidine. CMP + H2O <=> Cytidine + Orthophosphate (R00511, EC 3.1.3.5). Catalysed by 5'/3'-nucleotidase: MSMAC_3291.
- Cytidine => CMP. ATP + Cytidine <=> ADP + CMP (R00513, EC 2.7.1.213). Catalysed by nucleoside kinase: MSMAC_2104.
- CMP <=> CDP. ATP + CMP <=> ADP + CDP (R00512, EC 2.7.4.25). Catalysed by CMP/dCMP kinase: MSMAC_1914.
- CMP => Cytosine. CMP + Orthophosphate <=> Cytosine + D-Ribose 1,5-bisphosphate (R10837, EC 2.4.2.57). Catalysed by AMP phosphorylase: MSMAC_2591.
- dCMP => dUMP. dCMP + H2O <=> dUMP + Ammonia (R01663, EC 3.5.4.12). Catalysed by dCMP deaminase: MSMAC_3261.
- dUMP => dUDP. ATP + dUMP <=> ADP + dUDP (R02098, EC 2.7.4.9). Catalysed by dTMP kinase: MSMAC_0197.
- dUMP => Deoxyuridine. dUMP + H2O <=> Deoxyuridine + Orthophosphate (R02102, EC 3.1.3.5). Catalysed by 5'/3'-nucleotidase: MSMAC_3291.
- dCMP => Deoxycytidine. dCMP + H2O <=> Deoxycytidine + Orthophosphate (R01664, EC 3.1.3.5). Catalysed by 5'/3'-nucleotidase: MSMAC_3291.
- dCMP <=> dCDP. ATP + dCMP <=> ADP + dCDP (R01665, EC 2.7.4.25). Catalysed by CMP/dCMP kinase: MSMAC_1914.
- dTMP => Thymidine. dTMP + H2O <=> Thymidine + Orthophosphate (R01569, EC 3.1.3.5). Catalysed by 5'/3'-nucleotidase: MSMAC_3291.
- dTTP => dTMP. dTTP + H2O <=> dTMP + Diphosphate (R11323, EC 3.6.1.-). Catalysed by nucleoside triphosphate pyrophosphatase: MSMAC_1653.
- Inosine <=> IMP. ATP + Inosine <=> ADP + IMP (R01131, EC 2.7.1.73). Catalysed by nucleoside kinase: MSMAC_2104.
- Xanthosine 5'-phosphate => Xanthosine. Xanthosine 5'-phosphate + H2O <=> Xanthosine + Orthophosphate (R02719, EC 3.1.3.5). Catalysed by 5'/3'-nucleotidase: MSMAC_3291.
- ATP => dATP. ATP + Formate <=> dATP + CO2 + H2O (R11634, EC 1.1.98.6). Catalysed by ribonucleoside-triphosphate reductase (formate): MSMAC_3322.
- GTP => dGTP. GTP + Formate <=> dGTP + CO2 + H2O (R11633, EC 1.1.98.6). Catalysed by ribonucleoside-triphosphate reductase (formate): MSMAC_3322.
- UTP => UMP. UTP + H2O <=> UMP + Diphosphate (R00662, EC 3.6.1.-). Catalysed by nucleoside triphosphate pyrophosphatase: MSMAC_1653.
- UTP => dUTP. UTP + Formate <=> dUTP + CO2 + H2O (R11635, EC 1.1.98.6). Catalysed by ribonucleoside-triphosphate reductase (formate): MSMAC_3322.
- CTP => CMP. CTP + H2O <=> CMP + Diphosphate (R00515, EC 3.6.1.-). Catalysed by nucleoside triphosphate pyrophosphatase: MSMAC_1653.
- CTP => dCTP. CTP + Formate <=> dCTP + CO2 + H2O (R11636, EC 1.1.98.6). Catalysed by ribonucleoside-triphosphate reductase (formate): MSMAC_3322.
- Guanosine <=> GMP. ATP + Guanosine <=> ADP + GMP (R01228, EC 2.7.1.73). Catalysed by nucleoside kinase: MSMAC_2104.
- XTP => Xanthosine 5'-phosphate. XTP + H2O <=> Xanthosine 5'-phosphate + Diphosphate (R02720, EC 3.6.1.66). Catalysed by XTP/dITP diphosphohydrolase: MSMAC_0707.
- dIDP <=> dITP. ATP + dIDP <=> ADP + dITP (R03530, EC 2.7.4.6). Catalysed by nucleoside-diphosphate kinase: MSMAC_2217.
- dITP => 2'-Deoxyinosine 5'-phosphate. dITP + H2O <=> 2'-Deoxyinosine 5'-phosphate + Diphosphate (R03531, EC 3.6.1.66). Catalysed by XTP/dITP diphosphohydrolase: MSMAC_0707.
- 2'-Deoxyinosine 5'-phosphate => Deoxyinosine. 2'-Deoxyinosine 5'-phosphate + H2O <=> Deoxyinosine + Orthophosphate (R12958, EC 3.1.3.5). Catalysed by 5'/3'-nucleotidase: MSMAC_3291.
- IDP <=> ITP. ATP + IDP <=> ADP + ITP (R00722, EC 2.7.4.6). Catalysed by nucleoside-diphosphate kinase: MSMAC_2217.
- dAMP <=> dADP. ATP + dAMP <=> ADP + dADP (R01547, EC 2.7.4.3). Catalysed by adenylate kinase: MSMAC_1909; adenylate kinase: MSMAC_0685.
- dAMP => Deoxyadenosine. dAMP + H2O <=> Deoxyadenosine + Orthophosphate (R02088, EC 3.1.3.5). Catalysed by 5'/3'-nucleotidase: MSMAC_3291.

The pathway described above: Nucleotide metabolism - Methanosarcina mazei C16
KEGG pathway mmac01232
Class: Pathway map

Modules complete in this genome:
- Adenine ribonucleotide biosynthesis, IMP => ADP,ATP (M00049)
- Pyrimidine ribonucleotide biosynthesis, UMP => UDP/UTP,CDP/CTP (M00052)
